1134454.3 (emmamglass/ProbioticsAndWomensHealth): Alanine, aspartate and glutamate metabolism
Organism: Cutibacterium acnes HL096PA1
15 reactions and 20 genes.
The model file names no subsystems; reactions are grouped by the subsystem or pathway that their identifiers have in BiGG, VMH, KEGG or MetaCyc, so a group may be only a fragment of its pathway.
The model names genes by KEGG entries, such as pak:HMPREF0675_3079. These are probably homologs, not this organism's own genes.

- 4-Oxobutanoate + H2O + NADP <-> NADPH + Succinate + 2 H+ in the cytosol. Succinate-Semialdehyde Dehydrogenase (Nad(P)+) (EC 1.2.1.16, 1.2.1.79), encoded by pak:HMPREF0675_3079.
- H2O + NAD + 4-Oxobutanoate <-> NADH + Succinate + 2 H+ in the cytosol. Succinate-semialdehyde dehydrogenase (EC 1.2.1.16, 1.2.1.24), encoded by pak:HMPREF0675_3079.
- 2 H2O + NADP + 1-Pyrroline-5-carboxylate <-> NADPH + L-Glutamate + H+ in the cytosol. (S)-1-Pyrroline-5-Carboxylate:Nadp+ Oxidoreductase (EC 1.5.1.12), encoded by pach:PAGK_1509 or brn:D1F64_02990.
- L-Glutamine + D-fructose-6-phosphate <-> D-Glucosamine phosphate + L-Glutamate in the cytosol. Glucosamine--Fructose-6-Phosphate Aminotransferase (Isomerizing) (EC 2.6.1.16), encoded by pak:HMPREF0675_4853.
- H2O + NAD + L-Glutamate <-> NADH + NH3 + 2-Oxoglutarate + H+ in the cytosol. L-Glutamate:NAD+ oxidoreductase (deaminating) (EC 1.4.1.2, 1.4.1.3, 1.4.1.4), encoded by pach:PAGK_0853.
- NADP + 2 L-Glutamate <-> NADPH + 2-Oxoglutarate + L-Glutamine + H+ in the cytosol. GOGAT (EC 1.4.1.13), encoded by pak:HMPREF0675_4197 or dori:FH5T_11755 or pach:PAGK_1019.
- H2O + NADP + L-Glutamate <-> NADPH + NH3 + 2-Oxoglutarate + H+ in the cytosol. Glutamate Dehydrogenase 2 (EC 1.4.1.3, 1.4.1.4), encoded by pak:HMPREF0675_4197 or dori:FH5T_11755 or pac:PPA1513 or pach:PAGK_1019.
- H2O + L-Glutamine -> NH3 + L-Glutamate in the cytosol. GLUN (EC 3.5.1.2, 3.5.1.38, 6.3.5.4), encoded by pac:PPA0999 or paw:PAZ_c10420 or haxi:HAALTHF_04080n.
- 2 H2O + NAD + 1-Pyrroline-5-carboxylate <-> NADH + L-Glutamate + H+ in the cytosol. 1-Pyrroline-5-Carboxylate Dehydrogenase (EC 1.5.1.12), encoded by pach:PAGK_1509 or brn:D1F64_02990.
- ATP + NH3 + L-Glutamate -> ADP + Phosphate + L-Glutamine + H+ in the cytosol. Glutamate-Ammonia Ligase (EC 6.3.1.2), encoded by pac:PPA0664 or pak:HMPREF0675_3740.
- H2O + NAD + L-Alanine <-> NADH + NH3 + Pyruvate + H+ in the cytosol. L-Alanine:NAD+ oxidoreductase (deaminating) (EC 1.4.1.1), encoded by paw:PAZ_c23610.
- L-Asparagine + H2O -> NH3 + L-Aspartate in the cytosol. ASNN (EC 3.5.1.1, 3.5.1.38), encoded by oan:Oant_0630 or pak:HMPREF0675_3408.
- L-Aspartate + Citrulline + ATP -> L-Argininosuccinate + PPi + AMP + 2 H+ in the cytosol. ARGSS (EC 6.3.4.5), encoded by pak:HMPREF0675_5270.
- L-Argininosuccinate <-> L-Arginine + Fumarate in the cytosol. 2-(Nomega-L-arginino)succinate arginine-lyase (fumarate-forming) (EC 4.3.2.1), encoded by pak:HMPREF0675_4391.
- L-Aspartate <-> NH3 + Fumarate in the cytosol. L-Aspartate ammonia-lyase (EC 3.5.1.38, 4.3.1.1), encoded by pak:HMPREF0675_3097.